SuL2_transposed_filled_constrained (YahyaFarooqi/AntiGEM): Glycine and Serine Metabolism
Organism: Bacillus subtilis subsp. subtilis str. 168
6 reactions and 6 genes.
The model file names no subsystems; reactions are grouped by the subsystem or pathway that their identifiers have in BiGG, VMH, KEGG or MetaCyc, so a group may be only a fragment of its pathway.

reaction | equation | compartment | EC | gene rule | PMID
L-threonine dehydrogenase | Nicotinamide adenine dinucleotide + L-Threonine → L-2-Amino-3-oxobutanoate + H+ + Nicotinamide adenine dinucleotide - reduced | cytosol | 1.1.1.103 | tdh [BSU16990] | -
Glycine C-acetyltransferase | L-2-Amino-3-oxobutanoate + Coenzyme A → Acetyl-CoA + Glycine | cytosol | 2.3.1.29, 2.3.1.37 | kbl [BSU17000] | -
Phosphoglycerate dehydrogenase | 3-Phospho-D-glycerate + Nicotinamide adenine dinucleotide → 3-Phosphohydroxypyruvate + H+ + Nicotinamide adenine dinucleotide - reduced | cytosol | 1.1.1.95 | serA [BSU23070] | -
Phosphoserine transaminase | 3-Phosphohydroxypyruvate + L-Glutamate → 2-Oxoglutarate + O-Phospho-L-serine | cytosol | 2.6.1.52 | serC [BSU10020] | -
Phosphoserine phosphatase (L-serine) | H2O + O-Phospho-L-serine → Phosphate + L-Serine | cytosol | 3.1.3.3 | rsbX [BSU04740] | -
Glycine hydroxymethyltransferase, reversible | L-Serine + 5,6,7,8-Tetrahydrofolate → Glycine + H2O + 5,10-Methylenetetrahydrofolate | cytosol | 2.1.2.1 | glyA [BSU36900] | -

Genes: kbl, glyA, serC, tdh, rsbX, serA